One subsystem of AGORA2 Salmonella enterica subsp enterica serovar Enteritidis str 2010K 2599, a genome-scale metabolic model of Salmonella enterica subsp enterica serovar Enteritidis str 2010K 2599, version 2.01: 23 reactions and 17 genes.

1. Carbamoyl-Phosphate Synthase (Glutamine-Hydrolysing), EC 6.3.5.5
   2 ATP + L-glutamine + H2O + Bicarbonate -> 2 ADP + Carbamoyl phosphate + L-glutamate + 2 H+ + phosphate  (cytosol)
   Genes: 1182758.3.3367_1.peg or 1182758.3.3368_4.peg
   Rhea 18636; KEGG R00575; MetaNetX MNXR96485

2. aspartate carbamoyltransferase, EC 2.1.3.2
   L-aspartate + Carbamoyl phosphate -> N-Carbamoyl-L-aspartate + H+ + phosphate  (cytosol)
   Genes: 1182758.3.2146_5.peg
   Rhea 20016; KEGG R01397; MetaNetX MNXR96080

3. Dihydroorotase, EC 3.5.2.3
   (S)-dihydroorotate + H2O <-> N-Carbamoyl-L-aspartate + H+  (cytosol)
   Genes: 1182758.3.643_6.peg
   Rhea 24299; KEGG R01993; MetaNetX MNXR97428

4. CTP Synthase (Glutamine), EC 6.3.4.2
   ATP + L-glutamine + H2O + UTP -> ADP + CTP + L-glutamate + 2 H+ + phosphate  (cytosol)
   Genes: 1182758.3.1808_19.peg
   Rhea 26429; KEGG R00573; MetaNetX MNXR96945

5. dihydoorotic acid dehydrogenase (quinone8), EC 1.3.5.2
   (S)-dihydroorotate + Ubiquinone-8 -> Orotate + Ubiquinol-8  (cytosol)
   Genes: 1182758.3.379_12.peg
   MetaNetX MNXR68704

6. Orotidine-5-phosphate pyrophosphate phosphoribosyltransferase, EC 2.4.2.10
   Orotate + 5-Phospho-alpha-D-ribose 1-diphosphate -> Orotidine 5-phosphate + Diphosphate  (cytosol)
   Genes: 1182758.3.4059_13.peg
   MetaNetX MNXR69599

7. Orotidine-5-Phosphate Decarboxylase, EC 4.1.1.23
   H+ + Orotidine 5-phosphate -> CO2 + UMP  (cytosol)
   Genes: 1182758.3.4301_14.peg
   Rhea 11599; KEGG R00965; MetaNetX MNXR102190

8. dihydroorotic acid (menaquinone-8), EC 1.3.5.2
   (S)-dihydroorotate + Menaquinone 8 -> Menaquinol 8 + Orotate  (cytosol)
   Genes: 1182758.3.379_12.peg
   MetaNetX MNXR26702

9. Uridine Kinase (ATP:Uridine), EC 2.7.1.213, 2.7.1.48
   ATP + Uridine -> ADP + H+ + UMP  (cytosol)
   Genes: YS1_RS0114000
   KEGG R00964; MetaNetX MNXR105162

10. cytidine kinase (dCTP:Cytidine), EC 2.7.1.48
   Cytidine + dCTP -> CMP + dCDP + H+  (cytosol)
   Genes: YS1_RS0114000
   MetaNetX MNXR73903

11. cytidine kinase (dUTP:Cytidine), EC 2.7.1.48
   Cytidine + dUTP -> CMP + dUDP + H+  (cytosol)
   Genes: YS1_RS0114000
   MetaNetX MNXR73904

12. cytidine kinase (dATP:Cytidine), EC 2.7.1.48
   Cytidine + dATP -> CMP + dADP + H+  (cytosol)
   Genes: YS1_RS0114000
   MetaNetX MNXR59265

13. cytidine kinase (dGTP:Cytidine), EC 2.7.1.48
   Cytidine + dGTP -> CMP + dGDP + H+  (cytosol)
   Genes: YS1_RS0114000
   MetaNetX MNXR73843

14. cytidine kinase (dTTP:Cytidine), EC 2.7.1.48
   Cytidine + dTTP -> CMP + dTDP + H+  (cytosol)
   Genes: YS1_RS0114000
   MetaNetX MNXR73844

15. uridine kinase (GTP:Uridine), EC 2.7.1.48
   GTP + Uridine -> GDP + H+ + UMP  (cytosol)
   Genes: YS1_RS0114000
   KEGG R00968; MetaNetX MNXR105163

16. uridine kinase (ITP:Uridine), EC 2.7.1.48
   ITP(3-) + Uridine -> H+ + IDP(3-) + UMP  (cytosol)
   Genes: YS1_RS0114000
   KEGG R00970; MetaNetX MNXR105164

17. uridine kinase (UTP:Uridine), EC 2.7.1.48
   Uridine + UTP -> H+ + UDP + UMP  (cytosol)
   Genes: YS1_RS0114000
   MetaNetX MNXR73712

18. uridine kinase (dCTP:Uridine), EC 2.7.1.48
   dCTP + Uridine -> dCDP + H+ + UMP  (cytosol)
   Genes: YS1_RS0114000
   MetaNetX MNXR73895

19. uridine kinase (dUTP:Uridine), EC 2.7.1.48
   dUTP + Uridine -> dUDP + H+ + UMP  (cytosol)
   Genes: YS1_RS0114000
   MetaNetX MNXR73896

20. uridine kinase (dATP:Uridine), EC 2.7.1.48
   dATP + Uridine -> dADP + H+ + UMP  (cytosol)
   Genes: YS1_RS0114000
   MetaNetX MNXR59266

21. uridine kinase (dGTP:Uridine), EC 2.7.1.48
   dGTP + Uridine -> dGDP + H+ + UMP  (cytosol)
   Genes: YS1_RS0114000
   MetaNetX MNXR73814

22. uridine kinase (dTTP:Uridine), EC 2.7.1.48
   dTTP + Uridine -> dTDP + H+ + UMP  (cytosol)
   Genes: YS1_RS0114000
   MetaNetX MNXR73845

23. yUMP synthetase, EC 4.2.1.70
   alpha-D-Ribose 5-phosphate + uracil <-> H2O + Pseudouridine 5-phosphate  (cytosol)
   Genes: (YS1_RS0112520 and YS1_RS0117825) or (YS1_RS0116500 and YS1_RS0114510 and YS1_RS0121285 and YS1_RS0103580 and YS1_RS0119810 and YS1_RS0103325)
   MetaNetX MNXR70083

Genes: 1182758.3.2146_5.peg, 1182758.3.3367_1.peg, 1182758.3.3368_4.peg, 1182758.3.1808_19.peg, 1182758.3.379_12.peg, 1182758.3.643_6.peg, 1182758.3.4301_14.peg, 1182758.3.4059_13.peg, YS1_RS0114000, YS1_RS0112520, YS1_RS0117825, YS1_RS0116500, YS1_RS0114510, YS1_RS0121285, YS1_RS0103580, YS1_RS0119810, YS1_RS0103325

Subsystem: Pyrimidine synthesis